Inorganic Ion Transport and Metabolism in Escherichia coli O157:H7 str. Sakai
Subsystem of KBase model GCF_000008865.1, a genome-scale metabolic model of Escherichia coli O157:H7 str. Sakai. It holds 13 reactions and 20 genes.
The model file names no subsystems; reactions are grouped by the subsystem or pathway that their identifiers have in BiGG, VMH, KEGG or MetaCyc, so a group may be only a fragment of its pathway.

1. Cadmium-translocating P-type ATPase (rxn05516_c0), EC 3.6.3.3, 3.6.3.46, 3.A.3.-.-
   H2O [cytosol] + ATP [cytosol] + Cd2+ [cytosol] -> ADP [cytosol] + Phosphate [cytosol] + H+ [cytosol] + Cd2+ [extracellular space]
   Genes: copA [ECs0537] and zntA [ECs4318]

2. FMNH2-dependent monooxygenase (sulfoacetate) (rxn08471_c0)
   O2 + FMNH2 + Sulfoacetate -> H2O + Glyoxalate + FMN + H+ + Sulfite  (cytosol)
   Genes: ssuD [ECs1018]

3. iron (II) transport via ABC system (rxn05555_c0)
   H2O [cytosol] + ATP [cytosol] + Fe2+ [extracellular space] -> ADP [cytosol] + Phosphate [cytosol] + H+ [cytosol] + Fe2+ [cytosol]
   Genes: feoB [ECs4251]

4. phosphate-transporting ATPase (rxn05145_c0), EC 3.6.3.27, 3.A.1.7.-, 7.3.2.1
   H2O [cytosol] + ATP [cytosol] + Phosphate [extracellular space] <-> ADP [cytosol] + 2 Phosphate [cytosol] + H+ [cytosol]
   Genes: pstC [ECs4663] and ECs_4272 [ECs4272] and pstA [ECs4662] and pstB [ECs4661] and pstS [ECs4664]

5. zinc transport via ABC system (rxn05150_c0), EC 3.A.1.15.-, 7.2.2.s
   H2O [cytosol] + ATP [cytosol] + Zn2+ [extracellular space] -> ADP [cytosol] + Phosphate [cytosol] + Zn2+ [cytosol] + H+ [cytosol]
   Genes: znuC [ECs2568] and znuA [ECs2567] and znuB [ECs2569]

6. K(+)-importing ATPase (rxn10168_c0), EC 3.6.3.10, 3.6.3.12, 7.2.2.d
   H2O [cytosol] + ATP [cytosol] + K+ [extracellular space] -> ADP [cytosol] + Phosphate [cytosol] + H+ [cytosol] + K+ [cytosol]
   Genes: kdpB [ECs0725] or kdpA [ECs0726] or kdpC [ECs0724]

7. FMN-dependent monooxygenase (taurine) (rxn05737_c0), EC 1.14.14.5
   O2 + Taurine + FMNH2 -> H2O + FMN + H+ + Sulfite + Aminoacetaldehyde  (cytosol)
   Genes: ssuD [ECs1018]

8. sulfate-transporting ATPase (rxn05153_c0), EC 3.6.3.25
   H2O [cytosol] + ATP [cytosol] + Sulfate [extracellular space] -> ADP [cytosol] + Phosphate [cytosol] + Sulfate [cytosol] + H+ [cytosol]
   Genes: cysZ [ECs3285] or (cysA [ECs3293] and cysU [ECs3295] and cysP [ECs3296] and cysW [ECs3294])

9. ATP phosphohydrolase (ferric-ion-transporting) (rxn05195_c0), EC 3.6.3.30, 7.2.2.e
   H2O [cytosol] + ATP [cytosol] + fe3 [extracellular space] -> ADP [cytosol] + Phosphate [cytosol] + H+ [cytosol] + fe3 [cytosol]

10. Mercury (Hg+2) ABC transporter (rxn10343_c0)
   H2O [cytosol] + ATP [cytosol] + Hg2+ [cytosol] -> ADP [cytosol] + Phosphate [cytosol] + H+ [cytosol] + Hg2+ [extracellular space]
   Genes: copA [ECs0537] and zntA [ECs4318]

11. FMNH2-dependent monooxygenase (ethanesulfonate) (rxn08469_c0)
   O2 + FMNH2 + ethanesulfonate -> H2O + FMN + H+ + Acetaldehyde + Sulfite  (cytosol)
   Genes: ssuD [ECs1018]

12. thiosulfate transport via ABC system (rxn05176_c0), EC 3.6.3.25, 7.3.2.d
   H2O [cytosol] + ATP [cytosol] + H2S2O3 [extracellular space] -> ADP [cytosol] + Phosphate [cytosol] + H+ [cytosol] + H2S2O3 [cytosol]
   Genes: cysP [ECs3296] or cysA [ECs3293]

13. FMNH2-dependent monooxygenase (rxn08467_c0), EC 1.14.14.5
   O2 + FMNH2 + Isethionate -> H2O + FMN + H+ + Sulfite + Glycolaldehyde  (cytosol)
   Genes: ssuD [ECs1018]

Genes: copA, zntA, ssuD, feoB, pstC, ECs_4272, pstA, pstB, pstS, znuC, znuA, znuB, kdpB, kdpA, kdpC, cysZ, cysA, cysU, cysP, cysW